One subsystem of Result_N_pharaonis_iOG654 (ankueken/SCC), a genome-scale metabolic model of an organism or community that the file does not name: 28 reactions.
The model file names no subsystems; reactions are grouped by the subsystem or pathway that their identifiers have in BiGG, VMH, KEGG or MetaCyc, so a group may be only a fragment of its pathway.

1. Acetaldehyde:NAD+ oxidoreductase
   H2O + NAD+ + Acetaldehyde → NADH + Acetate + 2 H+

2. Acetate:CoA ligase (ADP-forming)
   CoA + ATP + Acetate → ADP + Orthophosphate + Acetyl-CoA

3. 1.2.7.1
   Reduced ferredoxin + CO2 + Acetyl-CoA → Oxidized ferredoxin + CoA + Pyruvate

4. 1.2.7.1
   Oxidized ferredoxin + CoA + Pyruvate → Reduced ferredoxin + CO2 + Acetyl-CoA

5. 2.2.1.6
   Pyruvate + H+ + Thiamin diphosphate → CO2 + 2-(alpha-Hydroxyethyl)thiamine diphosphate

6. Acetate:CoA ligase (AMP-forming)
   CoA + ATP + Acetate → Pyrophosphate + AMP + Acetyl-CoA + H+

7. alpha-D-Glucose 6-phosphate ketol-isomerase
   alpha-D-Glucose 6-phosphate → beta-D-Glucose 6-phosphate

8. alpha-D-Glucose 6-phosphate ketol-isomerase
   beta-D-Glucose 6-phosphate → alpha-D-Glucose 6-phosphate

9. alpha-D-Glucose 6-phosphate ketol-isomerase
   alpha-D-Glucose 6-phosphate → D-Fructose 6-phosphate

10. alpha-D-Glucose 6-phosphate ketol-isomerase
   D-Fructose 6-phosphate → alpha-D-Glucose 6-phosphate

11. alpha-D-Glucose 1-phosphate 1,6-phosphomutase
   alpha-D-Glucose 6-phosphate → D-Glucose 1-phosphate

12. alpha-D-Glucose 1-phosphate 1,6-phosphomutase
   D-Glucose 1-phosphate → alpha-D-Glucose 6-phosphate

13. beta-D-Glucose 6-phosphate ketol-isomerase
   D-Fructose 6-phosphate → beta-D-Glucose 6-phosphate

14. beta-D-Glucose 6-phosphate ketol-isomerase
   beta-D-Glucose 6-phosphate → D-Fructose 6-phosphate

15. D-Glyceraldehyde-3-phosphate ketol-isomerase
   D-Glyceraldehyde 3-phosphate → Glycerone phosphate

16. D-Glyceraldehyde-3-phosphate ketol-isomerase
   Glycerone phosphate → D-Glyceraldehyde 3-phosphate

17. beta-D-Fructose 1,6-bisphosphate D-glyceraldehyde-3-phosphate-lyase
   D-Glyceraldehyde 3-phosphate + Glycerone phosphate → D-Fructose 1,6-bisphosphate

18. beta-D-Fructose 1,6-bisphosphate D-glyceraldehyde-3-phosphate-lyase
   D-Fructose 1,6-bisphosphate → D-Glyceraldehyde 3-phosphate + Glycerone phosphate

19. D-Glyceraldehyde-3-phosphate:NADP+ oxidoreductase(phosphorylating)
   D-Glyceraldehyde 3-phosphate + NADP+ + Orthophosphate → 3-Phospho-D-glyceroyl phosphate + NADPH + H+

20. D-Glyceraldehyde-3-phosphate:NADP+ oxidoreductase(phosphorylating)
   3-Phospho-D-glyceroyl phosphate + NADPH + H+ → D-Glyceraldehyde 3-phosphate + NADP+ + Orthophosphate

21. ATP:3-phospho-D-glycerate 1-phosphotransferase
   3-Phospho-D-glyceroyl phosphate + ADP → ATP + 3-Phospho-D-glycerate

22. 2-Phospho-D-glycerate 2,3-phosphomutase
   3-Phospho-D-glycerate → 2-Phospho-D-glycerate

23. 2-Phospho-D-glucerate hydro-lyase
   2-Phospho-D-glycerate → H2O + Phosphoenolpyruvate

24. 2-Phospho-D-glucerate hydro-lyase
   H2O + Phosphoenolpyruvate → 2-Phospho-D-glycerate

25. 2-Phospho-D-glycerate 2,3-phosphomutase
   2-Phospho-D-glycerate → 3-Phospho-D-glycerate

26. ATP:3-phospho-D-glycerate 1-phosphotransferase
   ATP + 3-Phospho-D-glycerate → 3-Phospho-D-glyceroyl phosphate + ADP

27. ATP:pyruvate O2-phosphotransferase
   ADP + H+ + Phosphoenolpyruvate → ATP + Pyruvate

28. beta-D-Fructose 1,6-bisphosphate 1-phosphohydrolase
   H2O + D-Fructose 1,6-bisphosphate → Orthophosphate + D-Fructose 6-phosphate

Subsystem: Glycolysis / Gluconeogenesis